Path2Models BMID000000140411: Arachidonic acid metabolism
Organism: Treponema azotonutricium (strain ATCC BAA-888 / DSM 13862 / ZAS-9)
3 reactions and 3 genes.
The model assigns no subsystems; reactions are grouped by the KEGG pathway of their KEGG reaction, so a group may be only a fragment of its pathway. Arrows are two-way because the pipeline did not curate directions.

1. Glutathione: 15-HPETE oxidoreductase (MNXR17089_i), EC 1.11.1.9
   15(S)-HPETE(1-) + 2 glutathione <-> glutathione disulfide(2-) + H2O + 15(S)-HETE(1-)  (intracellular)
   Genes: TREAZ_1681 or TREAZ_3601

2. Glutathione: 5-HPETE oxidoreductase (MNXR60350_i), EC 1.11.1.9
   2 glutathione + 5(S)-HPTE <-> glutathione disulfide(2-) + H2O + 5-hydroxy-6E,8Z,11Z,14Z-icosatetraenoate  (intracellular)
   Genes: TREAZ_1681 or TREAZ_3601

3. R05055 (MNXR3343_i), EC 2.3.2.-, 2.3.2.2, 3.4.13.19, 3.4.14.6
   H2O + leukotriene D4 <-> leukotriene E4(1-) + glycine  (intracellular)
   Genes: MetaCyc_GHPL_1470_MONOMER